KBase model GCF_002240355.1: Cofactor and Prosthetic Group Biosynthesis
Organism: Prauserella marina
6 reactions and 13 genes.
The model file names no subsystems; reactions are grouped by the subsystem or pathway that their identifiers have in BiGG, VMH, KEGG or MetaCyc, so a group may be only a fragment of its pathway.

1. Biotin synthase, EC 2.8.1.6
   S-Adenosyl-L-methionine + S + Dethiobiotin => L-Methionine + H+ + BIOT + 5'-Deoxyadenosine  (cytosol)
   Genes: BAY61_RS08050

2. Biotin sulfoxide reductase
   NADH + H+ + d-biotin d-sulfoxide <=> H2O + NAD + BIOT  (cytosol)
   Genes: BAY61_RS22715

3. 2C-methyl-D-erythritol 2,4 cyclodiphosphate dehydratase
   NADH + H+ + 2-C-methyl-D-erythritol2-4-cyclodiphosphate => H2O + NAD + 1-Hydroxy-2-methyl-2-butenyl 4-diphosphate  (cytosol)
   Genes: BAY61_RS07175

4. S-adenosylmethione:2-demethylmenaquinone methyltransferase
   S-Adenosyl-L-methionine + 2-Demethylmenaquinone 8 => S-Adenosyl-homocysteine + H+ + Menaquinone 8  (cytosol)
   Genes: BAY61_RS30340 and BAY61_RS09020

5. Cobalt-precorrin-2 C(20)-methyltransferase, EC 2.1.1.151
   S-Adenosyl-L-methionine + 2 H+ + Cobalt-precorrin 2 <=> S-Adenosyl-homocysteine + Cobalt-precorrin 3  (cytosol)
   Genes: BAY61_RS06110

6. thiazole phosphate synthesis
   ATP + L-Tyrosine + L-Cysteine + 1-deoxy-D-xylulose5-phosphate => H2O + CO2 + PPi + AMP + L-Alanine + 2 H+ + 4-Methyl-5--2-phosphoethyl-thiazole + 4-Hydroxy-benzylalcohol  (cytosol)
   Genes: BAY61_RS10410 and BAY61_RS06250 and BAY61_RS28460 and BAY61_RS08695 and BAY61_RS04340 and BAY61_RS00970 and BAY61_RS15165

Genes: BAY61_RS08050, BAY61_RS07175, BAY61_RS30340, BAY61_RS09020, BAY61_RS10410, BAY61_RS06250, BAY61_RS28460, BAY61_RS08695, BAY61_RS04340, BAY61_RS00970, BAY61_RS15165, BAY61_RS22715, BAY61_RS06110